Cell Envelope Biosynthesis in an organism or community that the file does not name
Subsystem of SRR9206344.asm1 (Gibbons-Lab/2021_microbiome_course_data), a genome-scale metabolic model of an organism or community that the file does not name. It holds 46 reactions and 28 genes.
The model file names no subsystems; reactions are grouped by the subsystem or pathway that their identifiers have in BiGG, VMH, KEGG or MetaCyc, so a group may be only a fragment of its pathway.

1. 3-hydroxyacyl-[acyl-carrier-protein] dehydratase (n-C8:0), EC 2.3.1.-, 2.3.1.85, 2.3.1.86, 4.2.1.58, 4.2.1.59, 4.2.1.61
   (R)-3-Hydroxyoctanoyl-[acyl-carrier protein] → H2O + Trans-Oct-2-enoyl-[acyl-carrier protein]  (cytosol)
   Genes: k141_38_10
   KEGG R04537; MetaNetX MNXR94888

2. Enoyl-[acyl-carrier-protein] reductase (NADH) (n-C8:0), EC 2.3.1.-
   H+ + NADH + Trans-Oct-2-enoyl-[acyl-carrier protein] → NAD+ + Octanoyl-ACP (n-C8:0ACP)  (cytosol)
   Genes: k141_53_20
   MetaNetX MNXR97867

3. Fatty-acyl-ACP hydrolase, EC 3.1.2.21
   H2O + Octanoyl-ACP (n-C8:0ACP) → Acyl carrier protein + H+ + Octanoate (n-C8:0)  (cytosol)
   MetaNetX MNXR99125

4. Acyl-[acyl-carrier-protein] synthetase  (n-C14:1), EC 6.2.1.20
   Acyl carrier protein + ATP + Tetradecenoate (n-C14:1) → AMP + Diphosphate + Cis-tetradec-7-enoyl-[acyl-carrier protein] (n-C14:1)  (cytosol)
   Genes: k141_11_9 or k141_44_32
   MetaNetX MNXR95141

5. Acyl-[acyl-carrier-protein] synthetase  (n-C16:1)
   Acyl carrier protein + ATP + Hexadecenoate (n-C16:1) → AMP + Cis-hexadec-9-enoyl-[acyl-carrier protein] (n-C16:1) + Diphosphate  (cytosol)
   Genes: k141_11_9 or k141_44_32
   MetaNetX MNXR95143

6. Acyl-[acyl-carrier-protein] synthetase  (n-C12:0), EC 6.2.1.
   Acyl carrier protein + ATP + Dodecanoate (n-C12:0) → AMP + Dodecanoyl-ACP (n-C12:0ACP) + Diphosphate  (cytosol)
   Genes: k141_11_9 or k141_44_32
   MetaNetX MNXR95146

7. Acyl-[acyl-carrier-protein] synthetase  (n-C8:0), EC 6.2.1.
   Acyl carrier protein + ATP + Octanoate (n-C8:0) → AMP + Octanoyl-ACP (n-C8:0ACP) + Diphosphate  (cytosol)
   Genes: k141_11_9 or k141_44_32
   MetaNetX MNXR95148

8. D-alanine-D-alanine ligase (reversible), EC 6.3.2.4
   2 D-Alanine + ATP ⇌ ADP + D-Alanyl-D-alanine + H+ + Phosphate  (cytosol)
   Genes: k141_42_164 or k141_51_101
   Rhea 11224, 11225; KEGG R01150; MetaNetX MNXR95678

9. UDP-N-acetylmuramoyl-L-alanyl-D-glutamyl-meso-2,6-diaminopimeloyl-D-alanyl-D-alanine synthetase, EC 6.3.2.10
   D-Alanyl-D-alanine + ATP + UDP-N-acetylmuramoyl-L-alanyl-D-gamma-glutamyl-meso-2,6-diaminopimelate → ADP + H+ + Phosphate + UDP-N-acetylmuramoyl-L-alanyl-D-glutamyl-meso-2,6-diaminopimeloyl-D-alanyl-D-alanine  (cytosol)
   Genes: k141_16_22
   MetaNetX MNXR105094

10. Phospho-N-acetylmuramoyl-pentapeptide-transferase (meso-2,6-diaminopimelate), EC 2.7.8.13
   Undecaprenyl phosphate + UDP-N-acetylmuramoyl-L-alanyl-D-glutamyl-meso-2,6-diaminopimeloyl-D-alanyl-D-alanine → Undecaprenyl-diphospho-N-acetylmuramoyl-L-alanyl-D-glutamyl-meso-2,6-diaminopimeloyl-D-alanyl-D-alanine + UMP  (cytosol)
   Genes: k141_29_59
   MetaNetX MNXR102373

11. UDP-N-acetylglucosamine-N-acetylmuramyl-(pentapeptide)pyrophosphoryl-undecaprenol N-acetylglucosamine transferase, EC 2.4.1.227
   UDP-N-acetyl-D-glucosamine + Undecaprenyl-diphospho-N-acetylmuramoyl-L-alanyl-D-glutamyl-meso-2,6-diaminopimeloyl-D-alanyl-D-alanine → H+ + Undecaprenyl-diphospho-N-acetylmuramoyl-(N-acetylglucosamine)-L-ala-D-glu-meso-2,6-diaminopimeloyl-D-ala-D-ala + UDP  (cytosol)
   Genes: k141_51_41
   Rhea 31227, 31228; KEGG R05032, R06174; MetaNetX MNXR139325

12. Fatty-acid-CoA ligase (decanoate transport via vectoral Co-A coupling)
   ATP [cytosol] + CoA [cytosol] + Decanoate (n-C10:0) [periplasm] + H+ [periplasm] → AMP [cytosol] + Decanoyl-CoA (n-C10:0CoA) [cytosol] + H+ [cytosol] + Diphosphate [cytosol]
   Genes: k141_12_28 or k141_1_140 or k141_42_73 or k141_44_32
   MetaNetX MNXR99142

13. Fatty-acid-CoA thioesterase (decanoate), EC 3.1.2.2
   Decanoyl-CoA (n-C10:0CoA) + H2O → CoA + Decanoate (n-C10:0) + H+  (cytosol)
   MetaNetX MNXR99127

14. Fatty-acid-CoA ligase (dodecanoate transport via vectoral Co-A coupling)
   ATP [cytosol] + CoA [cytosol] + Dodecanoate (n-C12:0) [periplasm] + H+ [periplasm] → AMP [cytosol] + Dodecanoyl-CoA (n-C12:0CoA) [cytosol] + H+ [cytosol] + Diphosphate [cytosol]
   Genes: k141_12_28 or k141_1_140 or k141_42_73 or k141_44_32
   MetaNetX MNXR99144

15. Fatty-acid-CoA thioesterase (dodecanoate), EC 3.1.2.2
   Dodecanoyl-CoA (n-C12:0CoA) + H2O → CoA + Dodecanoate (n-C12:0) + H+  (cytosol)
   MetaNetX MNXR99128

16. Fatty-acid-CoA ligase (tetradecanoate transport via vectoral Co-A coupling)
   ATP [cytosol] + CoA [cytosol] + H+ [periplasm] + Tetradecanoate (n-C14:0) [periplasm] → AMP [cytosol] + H+ [cytosol] + Diphosphate [cytosol] + Tetradecanoyl-CoA (n-C14:0CoA) [cytosol]
   Genes: k141_12_28 or k141_1_140 or k141_42_73 or k141_44_32
   MetaNetX MNXR99147

17. Fatty-acid-CoA thioesterase (tetradecanoate), EC 3.1.2.2
   H2O + Tetradecanoyl-CoA (n-C14:0CoA) → CoA + H+ + Tetradecanoate (n-C14:0)  (cytosol)
   MetaNetX MNXR99129

18. Fatty-acid-CoA ligase (tetradecenoate transport via vectoral Co-A coupling)
   ATP [cytosol] + CoA [cytosol] + H+ [periplasm] + Tetradecenoate (n-C14:1) [periplasm] → AMP [cytosol] + H+ [cytosol] + Diphosphate [cytosol] + Tetradecenoyl-CoA (n-C14:1CoA) [cytosol]
   Genes: k141_12_28 or k141_1_140 or k141_42_73 or k141_44_32
   MetaNetX MNXR99149

19. Fatty-acid-CoA thioesterase (tetradecenoate)
   H2O + Tetradecenoyl-CoA (n-C14:1CoA) → CoA + H+ + Tetradecenoate (n-C14:1)  (cytosol)
   MetaNetX MNXR99130

20. Fatty-acid-CoA ligase (hexadecanoate transport via vectoral Co-A coupling)
   ATP [cytosol] + CoA [cytosol] + H+ [periplasm] + Hexadecanoate (n-C16:0) [periplasm] → AMP [cytosol] + H+ [cytosol] + Palmitoyl-CoA (n-C16:0CoA) [cytosol] + Diphosphate [cytosol]
   Genes: k141_12_28 or k141_1_140 or k141_42_73 or k141_44_32
   Rhea 51716, 51717; MetaNetX MNXR99155

21. Fatty-acid-CoA thioesterase (hexadecanoate), EC 3.1.2.2, 3.1.2.22
   H2O + Palmitoyl-CoA (n-C16:0CoA) → CoA + H+ + Hexadecanoate (n-C16:0)  (cytosol)
   Rhea 16645, 16646; KEGG R01274; MetaNetX MNXR99131

22. Fatty-acid-CoA ligase (hexadecenoate transport via vectoral Co-A coupling)
   ATP [cytosol] + CoA [cytosol] + H+ [periplasm] + Hexadecenoate (n-C16:1) [periplasm] → AMP [cytosol] + H+ [cytosol] + Hexadecenoyl-CoA (n-C16:1CoA) [cytosol] + Diphosphate [cytosol]
   Genes: k141_12_28 or k141_1_140 or k141_42_73 or k141_44_32
   MetaNetX MNXR99158

23. Fatty-acid-CoA thioesterase (hexadecenoate)
   H2O + Hexadecenoyl-CoA (n-C16:1CoA) → CoA + H+ + Hexadecenoate (n-C16:1)  (cytosol)
   MetaNetX MNXR99132

24. Fatty-acid-CoA ligase (octadecanoate transport via vectoral Co-A coupling)
   ATP [cytosol] + CoA [cytosol] + H+ [periplasm] + Octadecanoate (n-C18:0) [periplasm] → AMP [cytosol] + H+ [cytosol] + Diphosphate [cytosol] + Stearoyl-CoA (n-C18:0CoA) [cytosol]
   Genes: k141_12_28 or k141_1_140 or k141_42_73 or k141_44_32
   Rhea 51720, 51721; MetaNetX MNXR99167

25. Fatty-acid-CoA thioesterase (octadecanoate), EC 3.1.2.2
   H2O + Stearoyl-CoA (n-C18:0CoA) → CoA + H+ + Octadecanoate (n-C18:0)  (cytosol)
   Rhea 30139, 30140; KEGG R08174; MetaNetX MNXR99133

26. Fatty-acid-CoA ligase (octadecenoate transport via vectoral Co-A coupling)
   ATP [cytosol] + CoA [cytosol] + H+ [periplasm] + Octadecenoate (n-C18:1) [periplasm] → AMP [cytosol] + H+ [cytosol] + Octadecenoyl-CoA (n-C18:1CoA) [cytosol] + Diphosphate [cytosol]
   Genes: k141_12_28 or k141_1_140 or k141_42_73 or k141_44_32
   MetaNetX MNXR99173

27. Fatty-acid-CoA thioesterase (octadecenoate)
   H2O + Octadecenoyl-CoA (n-C18:1CoA) → CoA + H+ + Octadecenoate (n-C18:1)  (cytosol)
   MetaNetX MNXR99134

28. Fatty-acid-CoA ligase (hexanoate transport via vectoral Co-A coupling)
   ATP [cytosol] + CoA [cytosol] + H+ [periplasm] + Hexanoate (n-C6:0) [periplasm] → AMP [cytosol] + H+ [cytosol] + Hexanoyl-CoA (n-C6:0CoA) [cytosol] + Diphosphate [cytosol]
   Genes: k141_12_28 or k141_1_140 or k141_42_73 or k141_44_32
   MetaNetX MNXR99204

29. Fatty-acid-CoA thioesterase (hexanoate)
   H2O + Hexanoyl-CoA (n-C6:0CoA) → CoA + H+ + Hexanoate (n-C6:0)  (cytosol)
   MetaNetX MNXR99139

30. Fatty-acid-CoA ligase (octanoate transport via vectoral Co-A coupling)
   ATP [cytosol] + CoA [cytosol] + H+ [periplasm] + Octanoate (n-C8:0) [periplasm] → AMP [cytosol] + H+ [cytosol] + Octanoyl-CoA (n-C8:0CoA) [cytosol] + Diphosphate [cytosol]
   Genes: k141_12_28 or k141_1_140 or k141_42_73 or k141_44_32
   Rhea 51824, 51825; MetaNetX MNXR99206

31. Fatty-acid-CoA thioesterase (octanoate)
   H2O + Octanoyl-CoA (n-C8:0CoA) → CoA + H+ + Octanoate (n-C8:0)  (cytosol)
   Rhea 30143, 30144; MetaNetX MNXR99140

32. Glucosamine-1-phosphate N-acetyltransferase, EC 2.3.1.157, 2.3.1.4
   Acetyl-CoA + D-Glucosamine 1-phosphate → N-Acetyl-D-glucosamine 1-phosphate + CoA + H+  (cytosol)
   Genes: k141_28_7
   MetaNetX MNXR99841

33. UDP-N-acetylglucosamine diphosphorylase, EC 2.7.7.23
   N-Acetyl-D-glucosamine 1-phosphate + H+ + UTP → Diphosphate + UDP-N-acetyl-D-glucosamine  (cytosol)
   Genes: k141_28_7
   MetaNetX MNXR105033

34. UDP-N-acetylglucosamine 1-carboxyvinyltransferase, EC 2.5.1.7
   Phosphoenolpyruvate + UDP-N-acetyl-D-glucosamine → Phosphate + UDP-N-acetyl-3-O-(1-carboxyvinyl)-D-glucosamine  (cytosol)
   Genes: k141_33_99
   Rhea 18681, 18682; KEGG R00660; MetaNetX MNXR105032

35. UDP-N-acetylenolpyruvoylglucosamine reductase, EC 1.3.1.98
   H+ + NADPH + UDP-N-acetyl-3-O-(1-carboxyvinyl)-D-glucosamine → NADP+ + UDP-N-acetylmuramate  (cytosol)
   Genes: k141_63_128
   Rhea 12248, 12249; KEGG R03192; MetaNetX MNXR141027

36. UDP-N-acetylmuramoyl-L-alanine synthetase, EC 6.3.2.8
   L-Alanine + ATP + UDP-N-acetylmuramate → ADP + H+ + Phosphate + UDP-N-acetylmuramoyl-L-alanine  (cytosol)
   Genes: k141_51_42
   Rhea 23372, 23373; KEGG R03193; MetaNetX MNXR141024

37. UDP-N-acetylmuramoyl-L-alanyl-D-glutamate synthetase, EC 6.3.2.9
   ATP + D-Glutamate + UDP-N-acetylmuramoyl-L-alanine → ADP + H+ + Phosphate + UDP-N-acetylmuramoyl-L-alanyl-D-glutamate  (cytosol)
   Genes: k141_29_60
   Rhea 16429, 16430; KEGG R02783; MetaNetX MNXR105038

38. UDP-N-acetylmuramoyl-L-alanyl-D-glutamyl-meso-2,6-diaminopimelate synthetase, EC 6.3.2.13
   Meso-2,6-Diaminoheptanedioate + ATP + UDP-N-acetylmuramoyl-L-alanyl-D-glutamate → ADP + H+ + Phosphate + UDP-N-acetylmuramoyl-L-alanyl-D-gamma-glutamyl-meso-2,6-diaminopimelate  (cytosol)
   Genes: k141_29_58
   MetaNetX MNXR105013

39. UTP-glucose-1-phosphate uridylyltransferase (irreversible), EC 2.7.7.64, 2.7.7.9
   D-Glucose 1-phosphate + H+ + UTP → Diphosphate + UDPglucose  (cytosol)
   Genes: k141_54_1
   Rhea 19889, 19890; KEGG R00289; MetaNetX MNXR143121

40. Glutamine-fructose-6-phosphate transaminase, EC 2.6.1.16
   D-Fructose 6-phosphate + L-Glutamine → D-Glucosamine 6-phosphate + L-Glutamate  (cytosol)
   Genes: k141_42_18
   MetaNetX MNXR100107

41. Phosphoglucosamine mutase, EC 5.4.2.10
   D-Glucosamine 1-phosphate ⇌ D-Glucosamine 6-phosphate  (cytosol)
   Genes: k141_42_188 or k141_42_22
   Rhea 23424, 23425; KEGG R02060; MetaNetX MNXR102526

42. Glutamate racemase, EC 5.1.1.3
   D-Glutamate ⇌ L-Glutamate  (cytosol)
   Genes: k141_65_68
   Rhea 12813, 12814; KEGG R00260; MetaNetX MNXR100288

43. Mannose-1-phosphate guanylyltransferase (GDP), EC 2.7.7.22
   GDP + H+ + D-Mannose 1-phosphate → GDP-D-mannose + Phosphate  (cytosol)
   Genes: k141_16_24 or k141_54_1
   Rhea 12905, 12906; KEGG R00883; MetaNetX MNXR101376

44. Myo-inositol 1-phosphatase, EC 3.1.3.25
   H2O + 1D-myo-Inositol 1-phosphate → Myo-Inositol + Phosphate  (cytosol)
   Genes: k141_13_34 or k141_42_19
   Rhea 27670, 27671; KEGG R01185; MetaNetX MNXR101570

45. Undecaprenyl-diphosphatase
   H2O + Undecaprenyl diphosphate → H+ + Phosphate + Undecaprenyl phosphate  (cytosol)
   Genes: k141_51_161 or k141_51_56
   Rhea 17069, 17070; MetaNetX MNXR105042

46. Undecaprenyl-diphosphatase (periplasm)
   H2O + Undecaprenyl diphosphate → H+ + Phosphate + Undecaprenyl phosphate  (extracellular space)
   Genes: k141_51_56
   Rhea 17069, 17070; MetaNetX MNXR105042

Genes: k141_38_10, k141_11_9, k141_44_32, k141_42_164, k141_51_101, k141_53_20, k141_12_28, k141_1_140, k141_42_73, k141_28_7, k141_54_1, k141_42_18, k141_65_68, k141_16_24, k141_13_34, k141_42_19, k141_29_59, k141_42_188, k141_42_22, k141_29_58, k141_33_99, k141_51_41, k141_29_60, k141_51_42, k141_63_128, k141_51_161, k141_51_56, k141_16_22